KBase model GCF_001482385.1: Biotin metabolism
Organism: Pseudoalteromonas rubra
3 reactions and 3 genes.
The model file names no subsystems; reactions are grouped by the subsystem or pathway that their identifiers have in BiGG, VMH, KEGG or MetaCyc, so a group may be only a fragment of its pathway.

- L-Alanine + H+ + Pimeloyl-CoA → CoA + CO2 + 8-Amino-7-oxononanoate in the cytosol. 6-Carboxyhexanoyl-CoA:L-alanine C-carboxyhexanoyltransferase (decarboxylating) (EC 2.3.1.47), encoded by AT705_RS03215.
- S-Adenosyl-L-methionine + 8-Amino-7-oxononanoate ⇌ 7-8-Diaminononanoate + S-Adenosyl-4-methylthio-2-oxobutanoate in the cytosol. S-Adenosyl-L-methionine:8-amino-7-oxononanoate aminotransferase (EC 2.6.1.62), encoded by AT705_RS03225.
- ATP + CO2 + 7-8-Diaminononanoate → ADP + Phosphate + 3 H+ + Dethiobiotin in the cytosol. 7,8-Diaminononanoate:carbon-dioxide cyclo-ligase (EC 6.3.3.3), encoded by AT705_RS03205.

Genes: AT705_RS03225, AT705_RS03205, AT705_RS03215